# Xylene degradation - Enterococcus sp. CR-Ec1
KEGG pathway eni00622
Organism: Enterococcus sp. CR-Ec1 (Prokaryotes > Bacteria > Bacilli > Enterococcus)
The steps and any description are KEGG's general ones. This genome's genes are matched to them by orthology.
Only part of this genome's gene assignments is listed here.
Class: Metabolism > Xenobiotics biodegradation and metabolism

Reactions
  4-Methylcatechol => 2-Hydroxy-5-methyl-cis,cis-muconic semialdehyde. 4-Methylcatechol + Oxygen <=> 2-Hydroxy-5-methyl-cis,cis-muconic semialdehyde (R05295, EC 1.13.11.2). Catalysed by catechol 2,3-dioxygenase: CXM95_02060.
  2,3-Dihydroxytoluene => 2-Hydroxy-6-keto-2,4-heptadienoate. 2,3-Dihydroxytoluene + Oxygen <=> 2-Hydroxy-6-keto-2,4-heptadienoate (R04089, EC 1.13.11.2). Catalysed by catechol 2,3-dioxygenase: CXM95_02060.
